Pathway: Degradation of aromatic compounds - Streptomyces changanensis
KEGG pathway schg01220
Organism: Streptomyces changanensis (Prokaryotes > Bacteria > Actinomycetota > Streptomyces)
The steps and any description are KEGG's general ones. This genome's genes are matched to them by orthology.
Class: Pathway map

Microorganisms are known to be capable of degrading diverse chemical substances including man-made chemicals in the environment that are mostly aromatic compounds. This diagram illustrates combination patterns of reaction modules for biodegradation of aromatic compounds, consisting of three main types of ring dihydroxylation modules, followed by meta- or ortho-cleavage modules, together with an optional preprocessing module for converting methyl group to carboxyl group on the aromatic ring.

## Reactions
trans-Cinnamate => cis-3-(3-Carboxyethenyl)-3,5-cyclohexadiene-1,2-diol. trans-Cinnamate + Oxygen + NADH + H+ <=> cis-3-(3-Carboxyethenyl)-3,5-cyclohexadiene-1,2-diol + NAD+ (R06783, EC 1.14.12.19). Catalysed by 3-phenylpropionate/trans-cinnamate dioxygenase ferredoxin reductase component: NRO40_07165, NRO40_08900; 3-phenylpropionate/trans-cinnamate dioxygenase ferredoxin component: NRO40_06355.
2-Oxo-2,3-dihydrofuran-5-acetate => 3-Oxoadipate. 2-Oxo-2,3-dihydrofuran-5-acetate + H2O <=> 3-Oxoadipate (R02991, EC 3.1.1.24). Catalysed by 3-oxoadipate enol-lactonase / 4-carboxymuconolactone decarboxylase: pcaC (NRO40_24575).
2-Carboxy-2,5-dihydro-5-oxofuran-2-acetate => 2-Oxo-2,3-dihydrofuran-5-acetate. 2-Carboxy-2,5-dihydro-5-oxofuran-2-acetate <=> 2-Oxo-2,3-dihydrofuran-5-acetate + CO2 (R03470, EC 4.1.1.44). Catalysed by 3-oxoadipate enol-lactonase / 4-carboxymuconolactone decarboxylase: pcaC.
Phenol => 4-Hydroxybenzoate. 4-Hydroxybenzoate <=> Phenol + CO2 (R01238, EC 4.1.1.61). Catalysed by flavin prenyltransferase: NRO40_17335.
Cyclohexanone => epsilon-Caprolactone. Cyclohexanone + Oxygen + NADPH + H+ <=> epsilon-Caprolactone + NADP+ + H2O (R02231, EC 1.14.13.22). Catalysed by cyclohexanone monooxygenase: NRO40_23360.
epsilon-Caprolactone => 6-Hydroxyhexanoic acid. epsilon-Caprolactone + H2O <=> 6-Hydroxyhexanoic acid (R03751, EC 3.1.1.17). Catalysed by gluconolactonase: NRO40_00170.
Adipate semialdehyde => Adipate. Adipate semialdehyde + NADP+ + H2O <=> Adipate + NADPH + H+ (R05099, EC 1.2.1.4). Catalysed by NADP-dependent aldehyde dehydrogenase: NRO40_06140.
Phenylpropanoate => cis-3-(Carboxy-ethyl)-3,5-cyclo-hexadiene-1,2-diol. Phenylpropanoate + Oxygen + NADH + H+ <=> cis-3-(Carboxy-ethyl)-3,5-cyclo-hexadiene-1,2-diol + NAD+ (R06782, EC 1.14.12.19). Catalysed by 3-phenylpropionate/trans-cinnamate dioxygenase ferredoxin reductase component: NRO40_07165, NRO40_08900; 3-phenylpropionate/trans-cinnamate dioxygenase ferredoxin component: NRO40_06355.
1-Hydroxymethylnaphthalene => 1-Naphthaldehyde. 1-Hydroxymethylnaphthalene + NAD+ <=> 1-Naphthaldehyde + NADH + H+ (R06917, EC 1.1.1.1). Catalysed by S-(hydroxymethyl)glutathione dehydrogenase / alcohol dehydrogenase: NRO40_05345.
(2-Naphthyl)methanol => 2-Naphthaldehyde. (2-Naphthyl)methanol + NAD+ <=> 2-Naphthaldehyde + NADH + H+ (R06927, EC 1.1.1.1). Catalysed by S-(hydroxymethyl)glutathione dehydrogenase / alcohol dehydrogenase: NRO40_05345.
